Nicotinate and nicotinamide metabolism in Lactobacillus acidophilus CFH
Subsystem of Lactobacillus acidophilus CFH (Tjmoutinho/Lactobacillus), a genome-scale metabolic model of Lactobacillus acidophilus CFH. It holds 6 reactions and 6 genes.
The model file names no subsystems; reactions are grouped by the subsystem or pathway that their identifiers have in BiGG, VMH, KEGG or MetaCyc, so a group may be only a fragment of its pathway.

1. Nicotinamide amidohydrolase (rxn00938_c), EC 3.5.1.19, 3.5.1.4
   H2O + Nicotinamide => NH3 + Niacin  (cytosol)
   Genes: 1421011_._3_._peg_._31

2. Nicotinate D-ribonucleotide:diphosphate phosphoribosyltransferase (rxn01265_c), EC 2.4.2.11
   PPi + Nicotinate ribonucleotide <=> PRPP + Niacin  (cytosol)
   Genes: 1421011_._3_._peg_._265

3. Nicotinate-nucleotide:pyrophosphate phosphoribosyltransferase (carboxylating) (rxn02402_c), EC 2.4.2.19
   H+ + PRPP + Quinolinate => CO2 + PPi + Nicotinate ribonucleotide  (cytosol)
   Genes: 1421011_._3_._peg_._207

4. ATP:N-ribosylnicotinamide 5'-phosphotransferase (rxn01671_c), EC 2.7.1.22
   ATP + N-Ribosylnicotinamide <=> ADP + H+ + Nicotinamide ribonucleotide  (cytosol)
   Genes: 1421011_._3_._peg_._509

5. ATP:NAD+ 2'-phosphotransferase (rxn00077_c), EC 2.7.1.23
   ATP + NAD <=> NADP + ADP + H+  (cytosol)
   Genes: 1421011_._3_._peg_._798

6. deamido-NAD+:ammonia ligase (AMP-forming) (rxn00138_c), EC 6.3.1.5, 6.3.5.1
   ATP + NH3 + Deamido-NAD => NAD + PPi + AMP + 2 H+  (cytosol)
   Genes: 1421011_._3_._peg_._266

Genes: 1421011_._3_._peg_._207, 1421011_._3_._peg_._31, 1421011_._3_._peg_._265, 1421011_._3_._peg_._509, 1421011_._3_._peg_._798, 1421011_._3_._peg_._266